Nucleotides in an organism or community that the file does not name
Subsystem of SRR9206505.asm1 (Gibbons-Lab/2021_microbiome_course_data), a genome-scale metabolic model of an organism or community that the file does not name. It holds 7 reactions and 7 genes.
The model file names no subsystems; reactions are grouped by the subsystem or pathway that their identifiers have in BiGG, VMH, KEGG or MetaCyc, so a group may be only a fragment of its pathway.

1. Adenylate kinase (d form) (ADKd)
   DAMP + DATP ⇌ 2 DADP  (cytosol)
   Genes: k141_30_58

2. 3'-Phospho-5'-adenylyl sulfate 3'-phosphohydrolase (BPNT2), EC 3.1.3.7
   H2O + 3'-Phosphoadenylyl sulfate → Adenosine 5'-phosphosulfate + Phosphate  (cytosol)
   Genes: k141_17_71

3. Adenylate kinase (CPK1)
   CMP + CTP ⇌ 2 CDP  (cytosol)
   Genes: k141_30_58

4. Adenylate kinase (CYTK2_1)
   CTP + DCMP ⇌ CDP + DCDP  (cytosol)
   Genes: k141_30_58

5. Nucleoside-diphosphatase (dUDP) (NDP8), EC 3.6.1.23
   DUDP + H2O → DUMP + H+ + Phosphate  (cytosol)
   Genes: k141_31_120

6. Nucleoside-diphosphate kinase (ATP dIDP) (NDPK10), EC 2.7.4.6
   ATP + DIDP; 2'-deoxyinosine-5'-diphosphate(3-) ⇌ ADP + DITP(4-)  (cytosol)
   Genes: k141_30_58 or k141_72_239

7. Sulfate adenylyltransferase (SADT), EC 2.7.7.4
   ATP + H+ + Sulfate → Adenosine 5'-phosphosulfate + Diphosphate  (cytosol)
   Genes: k141_17_73 or (k141_17_74 and k141_17_75)

Genes: k141_30_58, k141_17_71, k141_31_120, k141_72_239, k141_17_73, k141_17_74, k141_17_75